One subsystem of P1_H8 (Mvgnu/glyclact), a genome-scale metabolic model of an organism or community that the file does not name: 5 reactions.
The model file names no subsystems; reactions are grouped by the subsystem or pathway that their identifiers have in BiGG, VMH, KEGG or MetaCyc, so a group may be only a fragment of its pathway.

1. DH36M
   (3S)-3,6-Diaminohexanoate → (3S,5S)-3,5-diaminohexanoate + H+  (cytosol)

2. DH35O
   (3S,5S)-3,5-diaminohexanoate + H2O + NAD+ → (S)-5-amino-3-oxohexanoate + NADH + Ammonium  (cytosol)

3. A53C
   (S)-5-amino-3-oxohexanoate + Acetyl-CoA + 3 H+ → L-3-aminobutyryl-CoA + Acetoacetate  (cytosol)

4. AB3CL
   L-3-aminobutyryl-CoA + H+ → Crotonyl-CoA + Ammonium  (cytosol)

5. GCDH
   Glutaryl-CoA mitochondria ⇌ Crotonoyl-CoA + CO2 + H+  (cytosol)

Subsystem: Lysine degradation